Nucleotide Metabolism in Hoeflea olei JC234
Subsystem of EMBL GEMs Hoeflea olei JC234, a genome-scale metabolic model of Hoeflea olei JC234. It holds 3 reactions and 3 genes.
The model file names no subsystems; reactions are grouped by the subsystem or pathway that their identifiers have in BiGG, VMH, KEGG or MetaCyc, so a group may be only a fragment of its pathway.

1. Adenylate kinase (Inorganic triphosphate), EC 2.7.4.3
   AMP + Inorganic triphosphate <=> ADP + Diphosphate  (cytosol)
   Genes: WP_066181222.1

2. CTP synthase  NH3, EC 6.3.4.2
   ATP + Ammonium + UTP => ADP + CTP + 2 H+ + Phosphate  (cytosol)
   Genes: WP_066180972.1

3. 5-Methylcytosine aminohydrolase, EC 3.5.4.1
   H+ + H2O + 5-Methylcytosine <=> Ammonium + Thymine  (cytosol)
   Genes: WP_066180435.1

Genes: WP_066181222.1, WP_066180972.1, WP_066180435.1